Exchange and demand reactions in Escherichia coli str. K-12 substr. MG1655
Subsystem of OFructModel (HelgeMonsson/MasterThesis), a genome-scale metabolic model of Escherichia coli str. K-12 substr. MG1655. It holds 331 reactions.

Boundary reactions, extracellular space, leaves the system: (R)-Propane-1,2-diol; (S)-Propane-1,2-diol; 1,4-alpha-D-glucan; 1,5-Diaminopentane; 2',3'-Cyclic AMP; 2',3'-Cyclic CMP; 2',3'-Cyclic GMP; 2',3'-Cyclic UMP; 2,3-diaminopropionate; Meso-2,6-Diaminoheptanedioate; 2-Dehydro-3-deoxy-D-gluconate; 2 Deoxy D glucose; 3,4-Dihydroxyphenylacetaldehyde; 3 AMP; 3 CMP; Guanosine 3 phosphate; 3-hydroxycinnamic acid; 3-Hydroxypropanoate; 3-(3-hydroxy-phenyl)propionate; 3 UMP; 4-Aminobutanoate; 4-aminobenzoyl-glutamate; 4-Hydroxyphenylacetaldehyde; 5-Dehydro-D-gluconate; 5-Methylthio-D-ribose; L-alanine-D-glutamate-meso-2,6-diaminoheptanedioate-D-alanine; L-alanine-D-glutamate-meso-2,6-diaminoheptanedioate; L-alanine-D-glutamate; L-alanine-L-glutamate; Acetate; Acetoacetate; Acetaldehyde; N-Acetyl-D-galactosamine 1-phosphate; N-Acetyl-D-galactosamine; N-Acetyl-D-glucosamine 1-phosphate; N-Acetyl-D-glucosamine; N-Acetyl-D-mannosamine; N-Acetylmuramate; N-Acetylneuraminate; O-Acetyl-L-serine; Adenine; Adenosine; Adenosylcobalamin; Silver; Agmatine; 2-Oxoglutarate; Beta-Alanine; D-Alanine; L-Alanine; D-Alanyl-D-alanine; D-Allose; Allantoin; AMP; N-Acetyl-D-glucosamine(anhydrous)N-Acetylmuramic acid; L-Arabinose; Arbutin; Aerobactin minus Fe3; Aerobactin; L-Arginine; L-Ascorbate; L-Asparagine; Arsenite; L-Aspartate; Biotin; Butyrate (n-C4:0); Butanesulfonate; Cobinamide; Cob(I)alamin; Cadmium; Cellobiose; Cys Gly; Methane; Choline; N,N'-diacetylchitobiose; Citrate; Chloramphenicol; CMP; Coprogen; Coprogen unloaded (no Fe(III)); D-Carnitine; L-Carnitine; Cesium ion; Cytosine; Cu+; Hydrogen cyanide; Cyanate; D-Cysteine; L-Cysteine; Cytidine; Deoxyadenosine; DAMP; Decanoate (n-C10:0); DCMP; Deoxycytidine; Dodecanoate (n-C12:0); DGMP; Deoxyguanosine; Dihydroxyacetone; 2,3-Dihydroxypropane-1-sulfonate; DIMP C10H12N4O7P; Deoxyinosine; Dimethyl sulfide; Dimethyl sulfoxide; Dopamine; Doxorubicin; DTMP; DUMP; Deoxyuridine; D-Xylonate; (enterobacterial common antigen)x4 core oligosaccharide lipid A; Phosphoethanolamine KDO(2)-lipid (A); Enterochelin; Ethanolamine; Ethanesulfonate; Ethanol; D-Fructose 6-phosphate; Flavin adenine dinucleotide oxidized; Formaldehyde; Fe(III)dicitrate; Ferric 2,3-dihydroxybenzoylserine; Fe(III)hydroxamate; Fe(III)hydoxamate, unloaded; Ferrichrome; Ferrichrome minus Fe(III); Fe-enterobactin; Generic ferrioxamine-Fe-III; Ferroxamine minus Fe(3); FMN; Formate; Fructoselysine; D-Fructuronate; L-Fucose; Fumarate; Fusidic acid; D-Glucose 1-phosphate; Sn-Glycero-3-phosphocholine; Sn-Glycero-3-phosphoethanolamine; Glycerophosphoglycerol; Sn-Glycero-3-phospho-1-inositol; Glycerophosphoserine; D-Glucose 6-phosphate; Alpha-D-Galactose 1-phosphate; Beta D-Galactose; D-Galactose; D-Galactarate; D-Galactonate; L-Galactonate; Galactitol; D-Galacturonate; D-Glucosamine 6-phosphate.
Boundary reactions, extracellular space, leaves the system: D-Glucosamine; Gamma-butyrobetaine; GDP; D-Glucose; D-Gluconate; D-Glucarate; D-Glucuronate 1-phosphate; D-Glucuronate; L-Glutamine; L-Glutamate; Glycine; D-Glyceraldehyde; Glycine betaine; Glycerol 2-phosphate; Glycerol 3-phosphate; (R)-Glycerate; Glycerol; Glycolate; GMP; Guanosine; Oxidized glutathione; Reduced glutathione; GTP; Guanine; Hydrogen; Hydrogen peroxide; Hydrogen sulfide; Hepta-acylated core oligosaccharide lipid A (E. coli); Hepta-acylated KDO(2)-lipid (A); Hexadecanoate (n-C16:0); Hexadecenoate (n-C16:1); Mercury charged 2; L-Histidine; L-Homoserine; Hexanoate (n-C6:0); Hypoxanthine; L-Idonate; L-Isoleucine; IMP; Indole; Myo-Inositol; Inosine; Isethionic acid; D-Lactate; L-Lactate; Lactose; L-Leucine; Lipoate; L-Lysine; L-Lyxose; D-Malate; L-Malate; Maltose; Maltohexaose; Maltopentaose; Maltotriose; Maltotetraose; D-Mannose 6-phosphate; D-Mannose; 2(alpha-D-Mannosyl)-D-glycerate; Melibiose; Methanol; Methylphosphonic acid; D-Methionine; L-Methionine; 1-O-methyl-Beta-D-glucuronate; L-methionine-R-sulfoxide; L-Methionine Sulfoxide; Minocycline; Myo-Inositol hexakisphosphate; S-Methyl-L-methionine; D-Mannitol; Methanesulfonate; (2R,4S)-2-methyl-2,3,3,4-tetrahydroxytetrahydrofuran; Nitrous oxide; Nicotinate; NMN; Nitrite; Nitrate; Nitric oxide; Novobiocin; Superoxide anion; Octadecanoate (n-C18:0); Octadecenoate (n-C18:1); Octanoate (n-C8:0); Ornithine; Orotate; Phenylacetaldehyde; Phenethylamine; L-Phenylalanine; Protoheme; (R)-Pantothenate; Propionate (n-C3:0); Propanal; Phenylpropanoate; Phosphonate; L-Proline; L-Prolinylglycine; Psicoselysine; O-Phospho-L-serine; Putrescine; Pyridoxamine; Pyridoxal; Pyridoxine; Pyruvate; Quinate; Alpha-D-Ribose 5-phosphate; Rifampin; D-Ribose; L-Rhamnose; D-Sorbitol; D-Serine; L-Serine; Shikimate; Sulfur dioxide; Sulfite; Spermidine; Sulphoquinovose; Succinate; Sucrose; Sulfoacetate; D-tartrate; L-tartrate; Taurine; Thiocyanate; Thiamin; L-Threonine; L-Threonine O-3-phosphate; Thymine; Thymidine; Trimethylamine; Trimethylamine N-oxide; Trehalose; L-Tryptophan; Thiosulfate; Tetradecanoate (n-C14:0); Tetradecenoate (n-C14:1); Tetracycline; Tyramine; L-Tyrosine; Phosphotyrosine; UDP-N-acetyl-D-glucosamine; UDP-N-acetyl-D-galactosamine; UDPglucose; UDPgalactose; UDP-D-glucuronate; UMP; Uracil; Urate; Urea.
Boundary reactions, extracellular space, leaves the system: Uridine; L-Valine; Xanthine; Xanthosine 5'-phosphate; Xanthosine; D-Xylose; L-Xylulose.
Boundary reactions, extracellular space, both ways: Calcium; Chloride; CO2; Co2+; Copper; Fe2+; Fe3+; D-Fructose; H2O; H+; Potassium; Magnesium; Manganese; Molybdate; Sodium; Ammonium; Nickel; O2; Phosphate; Selenate; Selenite; Sulfate; Tungstate; Zinc.